Nicotinate and nicotinamide metabolism in Homo sapiens
Subsystem of Generic genome-scale metabolic model of Homo sapiens (QuantitativeBiology/ai-hackathon-humangem), a genome-scale metabolic model of Homo sapiens. It holds 36 reactions and 43 genes.

1. Isocitrate:NADP+ oxidoreductase (decarboxylating), EC 1.1.1.42
   isocitrate + NADP+ ⇌ AKG + CO2 + NADPH  (peroxisome)
   Genes: IDH1
   Evidence: PMID 15173171, 10521434

2. Nicotinate-Nucleotide Adenylyltransferase, Mitochondrial, EC 2.7.7.18
   ATP + H+ + nicotinate ribonucleotide → deamido-NAD + PPi  (mitochondria)
   Genes: NMNAT3
   Evidence: PMID 12574164

3. NADH:ferricytochrome-b5 oxidoreductase, EC 1.6.2.2
   2 ferricytochrome B5 + NADH ⇌ 2 ferrocytochrome B5 + H+ + NAD+  (cytosol)
   Genes: CYB5R4 or CYB5R3 or CYB5R1 or CYB5R2 or CYB5R5
   Evidence: PMID 2500149, 6841358, 7294831, 8143727

4. 3-Hydroxyanthranilate:oxygen 3,4-oxidoreductase (decyclizing), EC 1.13.11.6
   3-hydroxyanthranilate + O2 → 2-amino-3-carboxymuconate semialdehyde + H+  (cytosol)
   Genes: HAAO
   Evidence: PMID 12007609 Closed in the default model.

5. Nicotinate-nucleotide:pyrophosphate phosphoribosyltransferase (carboxylating), EC 2.4.2.19
   2 H+ + PRPP + quinolinate → CO2 + nicotinate ribonucleotide + PPi  (cytosol)
   Genes: QPRT
   Evidence: PMID 17868694

6. nicotinate D-ribonucleotide phosphohydrolase, EC 3.1.3.5
   H2O + nicotinate ribonucleotide → nicotinate D-ribonucleoside + Pi  (cytosol)
   Genes: ACP3 or NT5C1A or NT5C3A or NT5C or NT5E or NT5C3B or RBAK or NT5C1B
   Evidence: PMID 11690631, 17405878, 6284244, 7999131

7. ATP:beta-D-ribosylnicotinate 5-phosphotransferase, EC 2.7.1.173
   ATP + nicotinate D-ribonucleoside → ADP + H+ + nicotinate ribonucleotide  (cytosol)
   Genes: NMRK2 or NMRK1

8. ATP:nicotinamide-nucleotide adenylyltransferase, EC 2.7.7.1, 2.7.7.18
   ATP + H+ + nicotinate ribonucleotide → deamido-NAD + PPi  (cytosol)
   Genes: NMNAT2 or NMNAT3 or NMNAT1

9. Deamino-NAD+ nucleotidohydrolase, EC 3.6.1.22, 3.6.1.9
   deamido-NAD + H2O → AMP + 2 H+ + nicotinate ribonucleotide  (cytosol)
   Genes: NUDT12 or ENPP3 or ENPP1
   Evidence: PMID 11579996, 11946484

10. Deamido-NAD+:L-glutamine amido-ligase (AMP-forming), EC 6.3.5.1
   ATP + deamido-NAD + glutamine + H2O → AMP + glutamate + H+ + NAD+ + PPi  (cytosol)
   Genes: NADSYN1
   Evidence: PMID 11947665, 12547821, 2107886

11. deamido-NAD+:ammonia ligase (AMP-forming), EC 6.3.5.1
   ATP + deamido-NAD + NH3 → AMP + NAD+ + PPi  (cytosol)
   Genes: NADSYN1

12. Nicotinate D-ribonucleoside:orthophosphate ribosyltransferase, EC 2.4.2.1
   nicotinate D-ribonucleoside + Pi → H+ + nicotinate + ribose-1-phosphate  (cytosol)
   Evidence: PMID 2301, 37803

13. nicotinate phosphoribosyltransferase (nicotinate), EC 6.3.4.21
   H+ + nicotinate + PRPP → nicotinate ribonucleotide + PPi  (cytosol)
   Genes: NAPRT
   Evidence: PMID 17604275

14. purine nucleoside phosphorylase (nicotinamide), EC 2.4.2.1
   H+ + nicotinamide + ribose-1-phosphate ⇌ nicotinamide ribonucleoside + Pi  (cytosol)
   Genes: PNP

15. ribosylnicotinamide kinase (nicotinamide ribonucleoside), EC 2.7.1.22
   ATP + nicotinamide ribonucleoside → ADP + H+ + nicotinamide D-ribonucleotide  (cytosol)
   Genes: NMRK2 or NMRK1

16. Nicotinamide-Nucleotide Adenylyltransferase, EC 2.7.4.6
   ATP + H+ + nicotinamide D-ribonucleotide → NAD+ + PPi  (cytosol)
   Genes: NMNAT2 or NMNAT3

17. nicotinamide-D-ribonucleotide amidohydrolase, EC 3.5.1.42
   H2O + nicotinamide D-ribonucleotide → H+ + NH3 + nicotinate ribonucleotide  (cytosol)
   Evidence: PMID 7021549

18. 5'-nucleotidase (nicotinamide D-ribonucleotide), EC 3.1.3.5
   H2O + nicotinamide D-ribonucleotide → nicotinamide ribonucleoside + Pi  (cytosol)
   Genes: ACP3 or NT5C1A or NT5C3A or NT5C or NT5E or NT5C3B or NT5C1B

19. nudix hydrolase (H2O), EC 3.6.1.22
   H2O + NAD+ → AMP + 2 H+ + nicotinamide D-ribonucleotide  (cytosol)
   Genes: NUDT12

20. nicotinamide-nucleotide adenylyltransferase (nicotinamide D-ribonucleotide), EC 2.7.7.1
   ATP + H+ + nicotinamide D-ribonucleotide → NAD+ + PPi  (mitochondria)
   Genes: NMNAT2 or NMNAT3 or NMNAT1

21. ATP:NAD+ 2'-phosphotransferase, EC 2.7.1.23
   ATP + NAD+ → ADP + H+ + NADP+  (mitochondria)
   Genes: NADK2
   Evidence: PMID 11594753

22. ATP:NAD+ 2'-phosphotransferase, EC 2.7.1.23
   ATP + NAD+ → ADP + H+ + NADP+  (cytosol)
   Genes: NADK
   Evidence: PMID 11594753

23. NADP+ 2'-phosphohydrolase, EC 3.1.3.2
   H2O + NADP+ → NAD+ + Pi  (cytosol)
   Genes: ACP3 or ACP5 or ACP4 or PXYLP1 or ACP7

24. ATP:nicotinamide-nucleotide adenylyltransferase, EC 2.7.7.1
   ATP + H+ + nicotinate ribonucleotide → deamido-NAD + PPi  (nucleus)
   Genes: NMNAT1

25. deamido-NAD+:ammonia ligase (AMP-forming), EC 6.3.5.1
   ATP + deamido-NAD + NH3 → AMP + NAD+ + PPi  (nucleus)
   Genes: NADSYN1

26. NAD+ glycohydrolase, EC 3.2.2.5
   H2O + NAD+ → ADP-ribose + H+ + nicotinamide  (extracellular)
   Genes: CD38 or BST1

27. NAD+ glycohydrolase, EC 3.2.2.5
   H2O + NAD+ → ADP-ribose + H+ + nicotinamide  (cytosol)
   Genes: CD38 or BST1

28. nicotinamide-D-ribonucleotide:diphosphate phospho-alpha-D-ribosyltransferase, EC 2.4.2.12
   H+ + nicotinamide + PRPP → nicotinamide D-ribonucleotide + PPi  (cytosol)
   Genes: NAMPT
   Evidence: PMID 12555668, 1443581, 14612543, 4344987, 6176238

29. S-Adenosyl-L-methionine:nicotinamide N-methyltransferase, EC 2.1.1.1
   nicotinamide + SAM → 1-methylnicotinamide + SAH  (cytosol)
   Genes: NNMT Closed in the default model.

30. Aldehyde:oxygen oxidoreductase, EC 1.2.3.1
   1-methylnicotinamide + H2O + O2 → H+ + H2O2 + N1-methyl-4-pyridone-5-carboxamide  (cytosol)
   Genes: AOX1 Closed in the default model.

31. Aldehyde:oxygen oxidoreductase, EC 1.2.3.1
   1-methylnicotinamide + H2O + O2 → H+ + H2O2 + N1-methyl-2-pyridone-5-carboxamide  (cytosol)
   Genes: AOX1 Closed in the default model.

32. NAD+:protein-L-arginine ADP-D-ribosyltransferase, EC 2.4.2.31
   [protein]-L-arginine + NAD+ → [protein]-omega-N-(ADP-D-ribosyl)-L-arginine + H+ + nicotinamide  (cytosol)
   Genes: SIRT6 or ART4 or ART1 or ART3 or ART5

33. NAD+:protein-L-arginine ADP-D-ribosyltransferase, EC 2.4.2.31
   [protein]-L-arginine + H2O + NAD+ → [protein] + H+ + N(omega)-(ADP-D-ribosyl)-L-arginine + nicotinamide  (cytosol)
   Genes: SIRT6 or ART4 or ART1 or ART3 or ART5

34. NADP+:nicotinate ADP-ribosyltransferase, EC 3.2.2.5
   H2O + NADP+ → ADP-ribose-2-phosphate + H+ + nicotinamide  (cytosol)
   Genes: CD38 or BST1

35. NADP+:nicotinate ADP-ribosyltransferase, EC 3.2.2.5
   H2O + NADP+ → ADP-ribose-2-phosphate + H+ + nicotinamide  (extracellular)
   Genes: CD38 Closed in the default model.

36. nicotinamide nucleotide adenylyltransferase (nicotinamide D-ribonucleotide), EC 2.7.7.1
   ATP + H+ + nicotinamide D-ribonucleotide → NAD+ + PPi  (nucleus)
   Genes: NMNAT1